Carbon fixation in photosynthetic organisms in Prevotella sp. CAG:520 (metagenomic species pangenome msp_0123)
Subsystem of Gut microbiome atlas model msp_0123, a genome-scale metabolic model of Prevotella sp. CAG:520 (metagenomic species pangenome msp_0123). It holds 3 reactions.
The model file names no subsystems; reactions are grouped by the subsystem or pathway that their identifiers have in BiGG, VMH, KEGG or MetaCyc, so a group may be only a fragment of its pathway.

- H2O + CO2 + D-Ribulose 1,5-bisphosphate => 2 H+ + 2 3-Phosphoglycerate in the cytosol. D-Ribulose 1,5-bisphosphate carboxy-lyase (dimerizing) (EC 4.1.1.39), no gene assigned.
- D-fructose-6-phosphate + Glyceraldehyde3-phosphate <=> D-Xylulose5-phosphate + D-Erythrose4-phosphate in the cytosol. D-Fructose 6-phosphate:D-glyceraldehyde-3-phosphate glycolaldehyde (EC 2.2.1.1), no gene assigned.
- Sedoheptulose 1,7-bisphosphate <=> Glycerone-phosphate + D-Erythrose4-phosphate in the cytosol. Sedoheptulose 1,7-bisphosphate D-glyceraldehyde-3-phosphate-lyase (EC 4.1.2.13), no gene assigned.